Pathway: Valine, leucine and isoleucine degradation - Haloquadratum walsbyi DSM 16790
KEGG pathway hwa00280
Organism: Haloquadratum walsbyi DSM 16790 (Prokaryotes > Archaea > Methanobacteriota > Haloquadratum)
Projected from a reference pathway through KEGG orthologs, so not all of it need apply to this organism.
Class: Metabolism > Amino acid metabolism

Propanoyl-CoA metabolism, propanoyl-CoA => succinyl-CoA (module M00741, complete in this genome)
1) Propanoyl-CoA => (S)-Methylmalonyl-CoA. ATP + Propanoyl-CoA + HCO3- <=> ADP + Orthophosphate + (S)-Methylmalonyl-CoA (R01859, EC 6.4.1.3). Catalysed by acetyl-CoA/propionyl-CoA/long-chain acyl-CoA carboxylase, biotin carboxylase, biotin carboxyl carrier protein: pccA (HQ_2906A); acetyl-CoA/propionyl-CoA carboxylase carboxyl transferase subunit: pccB (HQ_3018A); acetyl-CoA/propionyl-CoA carboxylase, PccX subunit: pccX (HQ_3017A).
2) (S)-Methylmalonyl-CoA <=> (R)-Methylmalonyl-CoA. (R)-Methylmalonyl-CoA <=> (S)-Methylmalonyl-CoA (R02765, EC 5.1.99.1). Catalysed by methylmalonyl-CoA/ethylmalonyl-CoA epimerase: mce (HQ_2401A).
3) (R)-Methylmalonyl-CoA <=> Succinyl-CoA (R00833, EC 5.4.99.2). Catalysed by methylmalonyl-CoA mutase, N-terminal domain: mmcA (HQ_2400A); methylmalonyl-CoA mutase, C-terminal domain: mmcB (HQ_2301A).

Further reactions
L-Leucine <=> 4-Methyl-2-oxopentanoate. L-Leucine + 2-Oxoglutarate <=> 4-Methyl-2-oxopentanoate + L-Glutamate (R01090, EC 2.6.1.42). Catalysed by branched-chain amino acid aminotransferase: pabC (HQ_1247A), ilvE (HQ_3234A).
Acetyl-CoA <=> Acetoacetyl-CoA. 2 Acetyl-CoA <=> CoA + Acetoacetyl-CoA (R00238, EC 2.3.1.9). Catalysed by acetyl-CoA C-acetyltransferase: acaB1 (HQ_1590A), acaB3 (HQ_1985A), acaB2 (HQ_2307A).
Acetyl-CoA + Acetoacetyl-CoA => (S)-3-Hydroxy-3-methylglutaryl-CoA. (S)-3-Hydroxy-3-methylglutaryl-CoA + CoA <=> Acetyl-CoA + H2O + Acetoacetyl-CoA (R01978, EC 2.3.3.10). Catalysed by hydroxymethylglutaryl-CoA synthase: hmgB (HQ_2868A).
(S)-Methylmalonate semialdehyde => Methylmalonate. (S)-Methylmalonate semialdehyde + NAD+ + H2O <=> Methylmalonate + NADH + H+ (R03869, EC 1.2.1.3). Catalysed by aldehyde dehydrogenase (NAD+): aldH2 (HQ_1972A).
L-Valine <=> 3-Methyl-2-oxobutanoic acid. L-Valine + 2-Oxoglutarate <=> 3-Methyl-2-oxobutanoic acid + L-Glutamate (R01214, EC 2.6.1.42). Catalysed by branched-chain amino acid aminotransferase: pabC, ilvE.
L-Isoleucine <=> (S)-3-Methyl-2-oxopentanoic acid. L-Isoleucine + 2-Oxoglutarate <=> (S)-3-Methyl-2-oxopentanoic acid + L-Glutamate (R02199, EC 2.6.1.42). Catalysed by branched-chain amino acid aminotransferase: pabC, ilvE.

Modules complete in this genome
Propanoyl-CoA metabolism, propanoyl-CoA => succinyl-CoA (M00741)
